One subsystem of SRR9220741.asm1 (Gibbons-Lab/2021_microbiome_course_data), a genome-scale metabolic model of an organism or community that the file does not name: 12 reactions and 15 genes.
The model file names no subsystems; reactions are grouped by the subsystem or pathway that their identifiers have in BiGG, VMH, KEGG or MetaCyc, so a group may be only a fragment of its pathway.

1. (S)-alpha-hydroxyglutarate dehydrogenase, EC 1.1.1.272, 1.1.1.399
   (S)-2-Hydroxyglutarate + NAD+ ⇌ 2-Oxoglutarate + H+ + NADH  (cytosol)
   Genes: k141_35_38

2. Glycerate kinase, EC 2.7.1.165, 2.7.1.31
   ATP + (R)-Glycerate → D-Glycerate 2-phosphate + ADP + H+  (cytosol)
   Genes: k141_7_35

3. Homoserine dehydrogenase  NADH   irreversible, EC 1.1.1.3
   L-Aspartate 4-semialdehyde + H+ + NADH → L-Homoserine + NAD+  (cytosol)
   Genes: k141_24_91

4. Phosphoglycerate dehydrogenase, EC 1.1.1.95
   3-Phospho-D-glycerate + NAD+ → 3-Phosphohydroxypyruvate + H+ + NADH  (cytosol)
   Genes: k141_25_364 or k141_35_172 or k141_35_38

5. Phosphoserine transaminase, EC 2.6.1.52
   3-Phosphohydroxypyruvate + L-Glutamate → 2-Oxoglutarate + O-Phospho-L-serine  (cytosol)
   Genes: k141_25_451

6. Phosphoserine phosphatase (L-serine), EC 3.1.3.3
   H2O + O-Phospho-L-serine → Phosphate + L-Serine  (cytosol)
   Genes: k141_18_27 or k141_38_155 or (k141_25_65 and k141_38_155)

7. Glycine hydroxymethyltransferase, reversible, EC 2.1.2.1
   L-Serine + 5,6,7,8-Tetrahydrofolate ⇌ Glycine + H2O + 5,10-Methylenetetrahydrofolate  (cytosol)
   Genes: k141_21_62

8. L-serine deaminase, EC 4.3.1.15, 4.3.1.17, 4.3.1.19
   L-Serine → Ammonium + Pyruvate  (cytosol)
   Genes: k141_22_4 or k141_38_43

9. Phospho-L-serine phosphatase (periplasmic), EC 3.1.3.3
   H2O + O-Phospho-L-serine → Phosphate + L-Serine  (periplasm)
   Genes: k141_13_6

10. Sarcosine oxidase, EC 1.5.3.1
   H2O + O2 + Sarcosine → Formaldehyde + Glycine + Hydrogen peroxide  (cytosol)

11. D-serine deaminase, EC 4.3.1.18
   D-Serine → Ammonium + Pyruvate  (cytosol)
   Genes: k141_38_43

12. L-threonine dehydrogenase, EC 1.1.1.103
   NAD+ + L-Threonine → L-2-Amino-3-oxobutanoate + H+ + NADH  (cytosol)
   Genes: k141_16_69 or k141_21_160

Subsystem: Glycine and Serine Metabolism